Glycerophospholipid Metabolism in an organism or community that the file does not name (part 2 of 2)
Subsystem of 156 (SBRG/bigg_models), a genome-scale metabolic model of an organism or community that the file does not name. It holds 246 reactions and 24 genes.

125. 2-acyl-glycerophospho-glycerol acyltransferase (n-C18:1) (2AGPGAT181)
   ATP + octadecenoate (n-C18:1) + 2-Acyl-sn-glycero-3-phosphoglycerol (n-C18:1) => Phosphatidylglycerol (dioctadec-11-enoyl, n-C18:1) + Diphosphate + AMP  (cytosol)
   Genes: LF82_0005

126. Aldose reductase (acetol) (ALR4x)
   H+ + Acetol + NADH => NAD+ + (R)-Propane-1,2-diol  (cytosol)
   Genes: LF82_0835

127. Glycerophosphodiester phosphodiesterase (Glycerophosphocholine) (GPDDA1), EC 3.1.4.2, 3.1.4.46
   H2O + sn-Glycero-3-phosphocholine => Choline + Glycerol 3-phosphate + H+  (cytosol)
   Genes: LF82_2363

128. Glycerophosphodiester phosphodiesterase (Glycerophosphocholine) (GPDDA1pp), EC 3.1.4.2, 3.1.4.46
   sn-Glycero-3-phosphocholine + H2O => Glycerol 3-phosphate + H+ + Choline  (periplasm)
   Genes: LF82_0871

129. Glycerophosphodiester phosphodiesterase (Glycerophosphoserine) (GPDDA3), EC 3.1.4.46
   Glycerophosphoserine + H2O => H+ + Glycerol 3-phosphate + L-Serine  (cytosol)
   Genes: LF82_2363

130. Glycerophosphodiester phosphodiesterase (Glycerophosphoserine) (GPDDA3pp), EC 3.1.4.46
   H2O + Glycerophosphoserine => L-Serine + Glycerol 3-phosphate + H+  (periplasm)
   Genes: LF82_0871

131. Glycerophosphodiester phosphodiesterase (Glycerophosphoinositol) (GPDDA5), EC 3.1.4.44
   H2O + sn-Glycero-3-phospho-1-inositol => Glycerol 3-phosphate + myo-Inositol + H+  (cytosol)
   Genes: LF82_2363

132. Glycerophosphodiester phosphodiesterase (Glycerophosphoinositol) (GPDDA5pp), EC 3.1.4.44
   H2O + sn-Glycero-3-phospho-1-inositol => Glycerol 3-phosphate + H+ + myo-Inositol  (periplasm)
   Genes: LF82_0871

133. Lysophospholipase L2 (2-acylglycerophosphotidate, n-C12:0) (LPLIPAL2A120), EC 3.1.1.5
   H2O + 2-dodecanoyl-sn-glycerol 3-phosphate => 2 H+ + Dodecanoate (n-C12:0) + Glycerol 3-phosphate  (cytosol)
   Genes: LF82_1670

134. Lysophospholipase L2 (2-acylglycerophosphotidate, n-C14:0) (LPLIPAL2A140), EC 3.1.1.5
   H2O + 2-tetradecanoyl-sn-glycerol 3-phosphate => tetradecanoate (n-C14:0) + Glycerol 3-phosphate + 2 H+  (cytosol)
   Genes: LF82_1670

135. Lysophospholipase L2 (2-acylglycerophosphotidate, n-C14:1) (LPLIPAL2A141), EC 3.1.1.5
   2-tetradec-7-enoyl-sn-glycerol 3-phosphate + H2O => 2 H+ + Glycerol 3-phosphate + tetradecenoate (n-C14:1)  (cytosol)
   Genes: LF82_1670

136. Lysophospholipase L2 (2-acylglycerophosphotidate, n-C16:0) (LPLIPAL2A160), EC 3.1.1.5
   H2O + 2-hexadecanoyl-sn-glycerol 3-phosphate => Glycerol 3-phosphate + Hexadecanoate (n-C16:0) + 2 H+  (cytosol)
   Genes: LF82_1670

137. Lysophospholipase L2 (2-acylglycerophosphotidate, n-C16:1) (LPLIPAL2A161)
   H2O + 2-hexadec-9-enoyl-sn-glycerol 3-phosphate => Hexadecenoate (n-C16:1) + Glycerol 3-phosphate + 2 H+  (cytosol)
   Genes: LF82_1670

138. Lysophospholipase L2 (2-acylglycerophosphotidate, n-C18:0) (LPLIPAL2A180), EC 3.1.1.5
   2-octadecanoyl-sn-glycerol 3-phosphate + H2O => 2 H+ + octadecanoate (n-C18:0) + Glycerol 3-phosphate  (cytosol)
   Genes: LF82_1670

139. Lysophospholipase L2 (2-acylglycerophosphotidate, n-C18:1) (LPLIPAL2A181)
   2-octadec-11-enoyl-sn-glycerol 3-phosphate + H2O => octadecenoate (n-C18:1) + 2 H+ + Glycerol 3-phosphate  (cytosol)
   Genes: LF82_1670

140. Lysophospholipase L2 (2-acylglycerophosphoethanolamine, n-C12:0) (LPLIPAL2E120)
   2-Acyl-sn-glycero-3-phosphoethanolamine (n-C12:0) + H2O => sn-Glycero-3-phosphoethanolamine + H+ + Dodecanoate (n-C12:0)  (cytosol)
   Genes: LF82_1670

141. Lysophospholipase L2 (2-acylglycerophosphoethanolamine, n-C14:0) (LPLIPAL2E140)
   2-Acyl-sn-glycero-3-phosphoethanolamine (n-C14:0) + H2O => sn-Glycero-3-phosphoethanolamine + H+ + tetradecanoate (n-C14:0)  (cytosol)
   Genes: LF82_1670

142. Lysophospholipase L2 (2-acylglycerophosphoethanolamine, n-C14:1) (LPLIPAL2E141)
   2-Acyl-sn-glycero-3-phosphoethanolamine (n-C14:1) + H2O => sn-Glycero-3-phosphoethanolamine + H+ + tetradecenoate (n-C14:1)  (cytosol)
   Genes: LF82_1670

143. Lysophospholipase L2 (2-acylglycerophosphoethanolamine, n-C16:0) (LPLIPAL2E160), EC 3.1.1.5
   2-Acyl-sn-glycero-3-phosphoethanolamine (n-C16:0) + H2O => sn-Glycero-3-phosphoethanolamine + H+ + Hexadecanoate (n-C16:0)  (cytosol)
   Genes: LF82_1670

144. Lysophospholipase L2 (2-acylglycerophosphoethanolamine, n-C16:1) (LPLIPAL2E161)
   2-Acyl-sn-glycero-3-phosphoethanolamine (n-C16:1) + H2O => sn-Glycero-3-phosphoethanolamine + H+ + Hexadecenoate (n-C16:1)  (cytosol)
   Genes: LF82_1670

145. Lysophospholipase L2 (2-acylglycerophosphoethanolamine, n-C18:0) (LPLIPAL2E180), EC 3.1.1.5
   H2O + 2-Acyl-sn-glycero-3-phosphoethanolamine (n-C18:0) => sn-Glycero-3-phosphoethanolamine + H+ + octadecanoate (n-C18:0)  (cytosol)
   Genes: LF82_1670

146. Lysophospholipase L2 (2-acylglycerophosphoethanolamine, n-C18:1) (LPLIPAL2E181)
   2-Acyl-sn-glycero-3-phosphoethanolamine (n-C18:1) + H2O => sn-Glycero-3-phosphoethanolamine + H+ + octadecenoate (n-C18:1)  (cytosol)
   Genes: LF82_1670

147. Lysophospholipase L2 (2-acylglycerophosphoglycerol, n-C12:0) (LPLIPAL2G120)
   2-Acyl-sn-glycero-3-phosphoglycerol (n-C12:0) + H2O => H+ + Glycerophosphoglycerol + Dodecanoate (n-C12:0)  (cytosol)
   Genes: LF82_1670

148. Lysophospholipase L2 (2-acylglycerophosphoglycerol, n-C14:0) (LPLIPAL2G140)
   2-Acyl-sn-glycero-3-phosphoglycerol (n-C14:0) + H2O => H+ + tetradecanoate (n-C14:0) + Glycerophosphoglycerol  (cytosol)
   Genes: LF82_1670

149. Lysophospholipase L2 (2-acylglycerophosphoglycerol, n-C14:1) (LPLIPAL2G141)
   2-Acyl-sn-glycero-3-phosphoglycerol (n-C14:1) + H2O => tetradecenoate (n-C14:1) + Glycerophosphoglycerol + H+  (cytosol)
   Genes: LF82_1670

150. Lysophospholipase L2 (2-acylglycerophosphoglycerol, n-C16:0) (LPLIPAL2G160)
   2-Acyl-sn-glycero-3-phosphoglycerol (n-C16:0) + H2O => H+ + Hexadecanoate (n-C16:0) + Glycerophosphoglycerol  (cytosol)
   Genes: LF82_1670

151. Lysophospholipase L2 (2-acylglycerophosphoglycerol, n-C16:1) (LPLIPAL2G161)
   2-Acyl-sn-glycero-3-phosphoglycerol (n-C16:1) + H2O => H+ + Glycerophosphoglycerol + Hexadecenoate (n-C16:1)  (cytosol)
   Genes: LF82_1670

152. Lysophospholipase L2 (2-acylglycerophosphoglycerol, n-C18:0) (LPLIPAL2G180)
   H2O + 2-Acyl-sn-glycero-3-phosphoglycerol (n-C18:0) => Glycerophosphoglycerol + octadecanoate (n-C18:0) + H+  (cytosol)
   Genes: LF82_1670

153. Lysophospholipase L2 (2-acylglycerophosphoglycerol, n-C18:1) (LPLIPAL2G181)
   2-Acyl-sn-glycero-3-phosphoglycerol (n-C18:1) + H2O => H+ + Glycerophosphoglycerol + octadecenoate (n-C18:1)  (cytosol)
   Genes: LF82_1670

154. Phosphatidylglycerol phosphate phosphatase (periplasm, n-C14:0) (PGPP120pp), EC 3.1.3.27
   H2O + Phosphatidylglycerophosphate (didodecanoyl, n-C12:0) => Phosphatidylglycerol (didodecanoyl, n-C12:0) + Phosphate  (periplasm)
   Genes: LF82_1633 or LF82_1634

155. Cardiolipin synthase (periplasmic, n-C12:0) (CLPNS120pp)
   2 Phosphatidylglycerol (didodecanoyl, n-C12:0) <=> Glycerol + cardiolipin (tetradodecanoyl, n-C12:0)  (periplasm)
   Genes: LF82_2631 or LF82_0322

156. Cardiolipin hydrolase (periplasm, n-C12:0) (CLPNH120pp)
   cardiolipin (tetradodecanoyl, n-C12:0) + H2O => Phosphatidylglycerol (didodecanoyl, n-C12:0) + 1,2-didodecanoyl-sn-glycerol 3-phosphate + H+  (periplasm)

157. Phosphatidate phosphatase (periplasmic, n-C12:0) (PAPA120pp)
   H2O + 1,2-didodecanoyl-sn-glycerol 3-phosphate => 1,2-Diacyl-sn-glycerol (didodecanoyl, n-C12:0) + Phosphate  (periplasm)
   Genes: LF82_1634

158. Phospholipase A1 (phosphatidate, n-C12:0) (periplasm) (PLIPA1A120pp), EC 3.1.1.32
   H2O + 1,2-didodecanoyl-sn-glycerol 3-phosphate => 2-dodecanoyl-sn-glycerol 3-phosphate + Dodecanoate (n-C12:0)  (periplasm)
   Genes: LF82_1669

159. Phospholipase A2 (phosphatidate, n-C12:0) (periplasm) (PLIPA2A120pp), EC 3.1.1.4
   H2O + 1,2-didodecanoyl-sn-glycerol 3-phosphate => H+ + Dodecanoate (n-C12:0) + 1-dodecanoyl-sn-glycerol 3-phosphate  (periplasm)
   Genes: LF82_1669

160. Lysophospholipase L1 (2-acylglycerophosphotidate, n-C12:0) (periplasm) (LPLIPAL1A120pp), EC 3.1.1.5
   1-dodecanoyl-sn-glycerol 3-phosphate + H2O => Glycerol 3-phosphate + Dodecanoate (n-C12:0) + H+  (periplasm)
   Genes: LF82_2242

161. Phospholipase A1 (phosphatidylglycerol, n-C12:0) (periplasm) (PLIPA1G120pp)
   Phosphatidylglycerol (didodecanoyl, n-C12:0) + H2O => Dodecanoate (n-C12:0) + H+ + 2-Acyl-sn-glycero-3-phosphoglycerol (n-C12:0)  (periplasm)
   Genes: LF82_1669

162. Phospholipase A2 (phosphatidylglycerol, n-C12:0) (periplasm) (PLIPA2G120pp)
   Phosphatidylglycerol (didodecanoyl, n-C12:0) + H2O => 1-Acyl-sn-glycero-3-phosphoglycerol (n-C12:0) + H+ + Dodecanoate (n-C12:0)  (periplasm)
   Genes: LF82_1669

163. Lysophospholipase L1 (2-acylglycerophosphoglycerol, n-C12:0) (periplasm) (LPLIPAL1G120pp)
   H2O + 1-Acyl-sn-glycero-3-phosphoglycerol (n-C12:0) => Dodecanoate (n-C12:0) + Glycerophosphoglycerol + H+  (periplasm)
   Genes: LF82_2242

164. Glycerophosphodiester phosphodiesterase (Glycerophosphoglycerol) (GPDDA4pp), EC 3.1.4.46
   H2O + Glycerophosphoglycerol => Glycerol 3-phosphate + Glycerol + H+  (periplasm)
   Genes: LF82_0871

165. Cardiolipin synthase (periplasmic, n-C14:0) (CLPNS140pp)
   2 Phosphatidylglycerol (ditetradecanoyl, n-C14:0) <=> cardiolipin (tetratetradecanoyl, n-C14:0) + Glycerol  (periplasm)
   Genes: LF82_0322 or LF82_2631

166. Cardiolipin hydrolase (periplasm, n-C14:0) (CLPNH140pp)
   cardiolipin (tetratetradecanoyl, n-C14:0) + H2O => Phosphatidylglycerol (ditetradecanoyl, n-C14:0) + H+ + 1,2-ditetradecanoyl-sn-glycerol 3-phosphate  (periplasm)

167. Phosphatidate phosphatase (periplasmic, n-C14:0) (PAPA140pp)
   H2O + 1,2-ditetradecanoyl-sn-glycerol 3-phosphate => 1,2-Diacyl-sn-glycerol (ditetradecanoyl, n-C14:0) + Phosphate  (periplasm)
   Genes: LF82_1634

168. Phospholipase A1 (phosphatidate, n-C14:0) (periplasm) (PLIPA1A140pp), EC 3.1.1.32
   H2O + 1,2-ditetradecanoyl-sn-glycerol 3-phosphate => tetradecanoate (n-C14:0) + 2-tetradecanoyl-sn-glycerol 3-phosphate  (periplasm)
   Genes: LF82_1669

169. Phospholipase A2 (phosphatidate, n-C14:0) (periplasm) (PLIPA2A140pp), EC 3.1.1.4
   H2O + 1,2-ditetradecanoyl-sn-glycerol 3-phosphate => 1-tetradecanoyl-sn-glycerol 3-phosphate + tetradecanoate (n-C14:0) + H+  (periplasm)
   Genes: LF82_1669

170. Lysophospholipase L1 (2-acylglycerophosphotidate, n-C14:0) (periplasm) (LPLIPAL1A140pp), EC 3.1.1.5
   1-tetradecanoyl-sn-glycerol 3-phosphate + H2O => Glycerol 3-phosphate + tetradecanoate (n-C14:0) + H+  (periplasm)
   Genes: LF82_2242

171. Phospholipase A1 (phosphatidylglycerol, n-C14:0) (periplasm) (PLIPA1G140pp)
   Phosphatidylglycerol (ditetradecanoyl, n-C14:0) + H2O => 2-Acyl-sn-glycero-3-phosphoglycerol (n-C14:0) + tetradecanoate (n-C14:0) + H+  (periplasm)
   Genes: LF82_1669

172. Phospholipase A2 (phosphatidylglycerol, n-C14:0) (periplasm) (PLIPA2G140pp)
   H2O + Phosphatidylglycerol (ditetradecanoyl, n-C14:0) => 1-Acyl-sn-glycero-3-phosphoglycerol (n-C14:0) + tetradecanoate (n-C14:0) + H+  (periplasm)
   Genes: LF82_1669

173. Lysophospholipase L1 (2-acylglycerophosphoglycerol, n-C14:0) (periplasm) (LPLIPAL1G140pp)
   1-Acyl-sn-glycero-3-phosphoglycerol (n-C14:0) + H2O => tetradecanoate (n-C14:0) + Glycerophosphoglycerol + H+  (periplasm)
   Genes: LF82_2242

174. Cardiolipin synthase (periplasmic, n-C14:1) (CLPNS141pp)
   2 Phosphatidylglycerol (ditetradec-7-enoyl, n-C14:1) <=> cardiolipin (tetratetradec-7-enoyl, n-C14:1) + Glycerol  (periplasm)
   Genes: LF82_2631 or LF82_0322

175. Cardiolipin hydrolase (periplasm, n-C14:1) (CLPNH141pp)
   cardiolipin (tetratetradec-7-enoyl, n-C14:1) + H2O => 1,2-ditetradec-7-enoyl-sn-glycerol 3-phosphate + Phosphatidylglycerol (ditetradec-7-enoyl, n-C14:1) + H+  (periplasm)

176. Phosphatidate phosphatase (periplasmic, n-C14:1) (PAPA141pp)
   H2O + 1,2-ditetradec-7-enoyl-sn-glycerol 3-phosphate => Phosphate + 1,2-Diacyl-sn-glycerol (ditetradec-7-enoyl, n-C14:1)  (periplasm)
   Genes: LF82_1634

177. Phospholipase A1 (phosphatidate, n-C14:1) (periplasm) (PLIPA1A141pp), EC 3.1.1.32
   H2O + 1,2-ditetradec-7-enoyl-sn-glycerol 3-phosphate => 2-tetradec-7-enoyl-sn-glycerol 3-phosphate + tetradecenoate (n-C14:1)  (periplasm)
   Genes: LF82_1669

178. Phospholipase A2 (phosphatidate, n-C14:1) (periplasm) (PLIPA2A141pp), EC 3.1.1.4
   1,2-ditetradec-7-enoyl-sn-glycerol 3-phosphate + H2O => tetradecenoate (n-C14:1) + H+ + 1-tetradec-7-enoyl-sn-glycerol 3-phosphate  (periplasm)
   Genes: LF82_1669

179. Lysophospholipase L1 (2-acylglycerophosphotidate, n-C14:1) (periplasm) (LPLIPAL1A141pp), EC 3.1.1.5
   1-tetradec-7-enoyl-sn-glycerol 3-phosphate + H2O => Glycerol 3-phosphate + H+ + tetradecenoate (n-C14:1)  (periplasm)
   Genes: LF82_2242

180. Phospholipase A1 (phosphatidylglycerol, n-C14:1) (periplasm) (PLIPA1G141pp)
   Phosphatidylglycerol (ditetradec-7-enoyl, n-C14:1) + H2O => 2-Acyl-sn-glycero-3-phosphoglycerol (n-C14:1) + H+ + tetradecenoate (n-C14:1)  (periplasm)
   Genes: LF82_1669

181. Phospholipase A2 (phosphatidylglycerol, n-C14:1) (periplasm) (PLIPA2G141pp)
   Phosphatidylglycerol (ditetradec-7-enoyl, n-C14:1) + H2O => 1-Acyl-sn-glycero-3-phosphoglycerol (n-C14:1) + H+ + tetradecenoate (n-C14:1)  (periplasm)
   Genes: LF82_1669

182. Lysophospholipase L1 (2-acylglycerophosphoglycerol, n-C14:1) (periplasm) (LPLIPAL1G141pp)
   1-Acyl-sn-glycero-3-phosphoglycerol (n-C14:1) + H2O => tetradecenoate (n-C14:1) + H+ + Glycerophosphoglycerol  (periplasm)
   Genes: LF82_2242

183. Cardiolipin synthase (periplasmic, n-C16:0) (CLPNS160pp)
   2 Phosphatidylglycerol (dihexadecanoyl, n-C16:0) <=> cardiolipin (tetrahexadecanoyl, n-C16:0) + Glycerol  (periplasm)
   Genes: LF82_2631 or LF82_0322

184. Cardiolipin hydrolase (periplasm, n-C16:0) (CLPNH160pp)
   cardiolipin (tetrahexadecanoyl, n-C16:0) + H2O => 1,2-dihexadecanoyl-sn-glycerol 3-phosphate + H+ + Phosphatidylglycerol (dihexadecanoyl, n-C16:0)  (periplasm)

185. Phosphatidate phosphatase (periplasmic, n-C16:0) (PAPA160pp), EC 3.1.3.4
   1,2-dihexadecanoyl-sn-glycerol 3-phosphate + H2O => Phosphate + 1,2-Diacyl-sn-glycerol (dihexadecanoyl, n-C16:0)  (periplasm)
   Genes: LF82_1634

186. Phospholipase A1 (phosphatidate, n-C16:0) (periplasm) (PLIPA1A160pp), EC 3.1.1.32
   H2O + 1,2-dihexadecanoyl-sn-glycerol 3-phosphate => 2-hexadecanoyl-sn-glycerol 3-phosphate + Hexadecanoate (n-C16:0)  (periplasm)
   Genes: LF82_1669

187. Phospholipase A2 (phosphatidate, n-C16:0) (periplasm) (PLIPA2A160pp), EC 3.1.1.4
   1,2-dihexadecanoyl-sn-glycerol 3-phosphate + H2O => Hexadecanoate (n-C16:0) + 1-hexadecanoyl-sn-glycerol 3-phosphate + H+  (periplasm)
   Genes: LF82_1669

188. Lysophospholipase L1 (2-acylglycerophosphotidate, n-C16:0) (periplasm) (LPLIPAL1A160pp), EC 3.1.1.5
   1-hexadecanoyl-sn-glycerol 3-phosphate + H2O => Glycerol 3-phosphate + Hexadecanoate (n-C16:0) + H+  (periplasm)
   Genes: LF82_2242

189. Phospholipase A1 (phosphatidylglycerol, n-C16:0) (periplasm) (PLIPA1G160pp)
   H2O + Phosphatidylglycerol (dihexadecanoyl, n-C16:0) => Hexadecanoate (n-C16:0) + H+ + 2-Acyl-sn-glycero-3-phosphoglycerol (n-C16:0)  (periplasm)
   Genes: LF82_1669

190. Phospholipase A2 (phosphatidylglycerol, n-C16:0) (periplasm) (PLIPA2G160pp)
   H2O + Phosphatidylglycerol (dihexadecanoyl, n-C16:0) => Hexadecanoate (n-C16:0) + 1-Acyl-sn-glycero-3-phosphoglycerol (n-C16:0) + H+  (periplasm)
   Genes: LF82_1669

191. Lysophospholipase L1 (2-acylglycerophosphoglycerol, n-C16:0) (periplasm) (LPLIPAL1G160pp)
   1-Acyl-sn-glycero-3-phosphoglycerol (n-C16:0) + H2O => Hexadecanoate (n-C16:0) + Glycerophosphoglycerol + H+  (periplasm)
   Genes: LF82_2242

192. Cardiolipin synthase (periplasmic, n-C16:1) (CLPNS161pp)
   2 Phosphatidylglycerol (dihexadec-9-enoyl, n-C16:1) <=> cardiolipin (tetrahexadec-9-enoyl, n-C16:1) + Glycerol  (periplasm)
   Genes: LF82_0322 or LF82_2631

193. Cardiolipin hydrolase (periplasm, n-C16:1) (CLPNH161pp)
   cardiolipin (tetrahexadec-9-enoyl, n-C16:1) + H2O => Phosphatidylglycerol (dihexadec-9-enoyl, n-C16:1) + H+ + 1,2-dihexadec-9-enoyl-sn-glycerol 3-phosphate  (periplasm)

194. Phosphatidate phosphatase (periplasmic, n-C16:1) (PAPA161pp)
   H2O + 1,2-dihexadec-9-enoyl-sn-glycerol 3-phosphate => 1,2-Diacyl-sn-glycerol (dihexadec-9-enoyl, n-C16:1) + Phosphate  (periplasm)
   Genes: LF82_1634

195. Phospholipase A1 (phosphatidate, n-C16:1) (periplasm) (PLIPA1A161pp)
   1,2-dihexadec-9-enoyl-sn-glycerol 3-phosphate + H2O => 2-hexadec-9-enoyl-sn-glycerol 3-phosphate + Hexadecenoate (n-C16:1)  (periplasm)
   Genes: LF82_1669

196. Phospholipase A2 (phosphatidate, n-C16:1) (periplasm) (PLIPA2A161pp)
   1,2-dihexadec-9-enoyl-sn-glycerol 3-phosphate + H2O => H+ + Hexadecenoate (n-C16:1) + 1-hexadec-9-enoyl-sn-glycerol 3-phosphate  (periplasm)
   Genes: LF82_1669

197. Lysophospholipase L1 (2-acylglycerophosphotidate, n-C16:1) (periplasm) (LPLIPAL1A161pp)
   1-hexadec-9-enoyl-sn-glycerol 3-phosphate + H2O => H+ + Hexadecenoate (n-C16:1) + Glycerol 3-phosphate  (periplasm)
   Genes: LF82_2242

198. Phospholipase A1 (phosphatidylglycerol, n-C16:1) (periplasm) (PLIPA1G161pp)
   Phosphatidylglycerol (dihexadec-9-enoyl, n-C16:1) + H2O => H+ + 2-Acyl-sn-glycero-3-phosphoglycerol (n-C16:1) + Hexadecenoate (n-C16:1)  (periplasm)
   Genes: LF82_1669

199. Phospholipase A2 (phosphatidylglycerol, n-C16:1) (periplasm) (PLIPA2G161pp)
   Phosphatidylglycerol (dihexadec-9-enoyl, n-C16:1) + H2O => H+ + 1-Acyl-sn-glycero-3-phosphoglycerol (n-C16:1) + Hexadecenoate (n-C16:1)  (periplasm)
   Genes: LF82_1669

200. Lysophospholipase L1 (2-acylglycerophosphoglycerol, n-C16:1) (periplasm) (LPLIPAL1G161pp)
   1-Acyl-sn-glycero-3-phosphoglycerol (n-C16:1) + H2O => Glycerophosphoglycerol + H+ + Hexadecenoate (n-C16:1)  (periplasm)
   Genes: LF82_2242

201. Cardiolipin synthase (periplasmic, n-C18:0) (CLPNS180pp)
   2 Phosphatidylglycerol (dioctadecanoyl, n-C18:0) <=> cardiolipin (tetraoctadecanoyl, n-C18:0) + Glycerol  (periplasm)
   Genes: LF82_2631 or LF82_0322

202. Cardiolipin hydrolase (periplasm, n-C18:0) (CLPNH180pp)
   cardiolipin (tetraoctadecanoyl, n-C18:0) + H2O => H+ + 1,2-dioctadecanoyl-sn-glycerol 3-phosphate + Phosphatidylglycerol (dioctadecanoyl, n-C18:0)  (periplasm)

203. Phosphatidate phosphatase (periplasmic, n-C18:0) (PAPA180pp)
   1,2-dioctadecanoyl-sn-glycerol 3-phosphate + H2O => 1,2-Diacyl-sn-glycerol (dioctadecanoyl, n-C18:0) + Phosphate  (periplasm)
   Genes: LF82_1634

204. Phospholipase A1 (phosphatidate, n-C18:0) (periplasm) (PLIPA1A180pp), EC 3.1.1.32
   1,2-dioctadecanoyl-sn-glycerol 3-phosphate + H2O => 2-octadecanoyl-sn-glycerol 3-phosphate + octadecanoate (n-C18:0)  (periplasm)
   Genes: LF82_1669

205. Phospholipase A2 (phosphatidate, n-C18:0) (periplasm) (PLIPA2A180pp), EC 3.1.1.4
   H2O + 1,2-dioctadecanoyl-sn-glycerol 3-phosphate => H+ + octadecanoate (n-C18:0) + 1-octadecanoyl-sn-glycerol 3-phosphate  (periplasm)
   Genes: LF82_1669

206. Lysophospholipase L1 (2-acylglycerophosphotidate, n-C18:0) (periplasm) (LPLIPAL1A180pp), EC 3.1.1.5
   1-octadecanoyl-sn-glycerol 3-phosphate + H2O => Glycerol 3-phosphate + H+ + octadecanoate (n-C18:0)  (periplasm)
   Genes: LF82_2242

207. Phospholipase A1 (phosphatidylglycerol, n-C18:0) (periplasm) (PLIPA1G180pp)
   Phosphatidylglycerol (dioctadecanoyl, n-C18:0) + H2O => H+ + octadecanoate (n-C18:0) + 2-Acyl-sn-glycero-3-phosphoglycerol (n-C18:0)  (periplasm)
   Genes: LF82_1669

208. Phospholipase A2 (phosphatidylglycerol, n-C18:0) (periplasm) (PLIPA2G180pp)
   Phosphatidylglycerol (dioctadecanoyl, n-C18:0) + H2O => 1-Acyl-sn-glycero-3-phosphoglycerol (n-C18:0) + H+ + octadecanoate (n-C18:0)  (periplasm)
   Genes: LF82_1669

209. Lysophospholipase L1 (2-acylglycerophosphoglycerol, n-C18:0) (periplasm) (LPLIPAL1G180pp)
   1-Acyl-sn-glycero-3-phosphoglycerol (n-C18:0) + H2O => Glycerophosphoglycerol + H+ + octadecanoate (n-C18:0)  (periplasm)
   Genes: LF82_2242

210. Cardiolipin synthase (periplasmic, n-C18:1) (CLPNS181pp)
   2 Phosphatidylglycerol (dioctadec-11-enoyl, n-C18:1) <=> cardiolipin (tetraoctadec-11-enoyl, n-C18:1) + Glycerol  (periplasm)
   Genes: LF82_2631 or LF82_0322

211. Cardiolipin hydrolase (periplasm, n-C18:1) (CLPNH181pp)
   cardiolipin (tetraoctadec-11-enoyl, n-C18:1) + H2O => H+ + 1,2-dioctadec-11-enoyl-sn-glycerol 3-phosphate + Phosphatidylglycerol (dioctadec-11-enoyl, n-C18:1)  (periplasm)

212. Phosphatidate phosphatase (periplasmic, n-C18:1) (PAPA181pp)
   1,2-dioctadec-11-enoyl-sn-glycerol 3-phosphate + H2O => 1,2-Diacyl-sn-glycerol (dioctadec-11-enoyl, n-C18:1) + Phosphate  (periplasm)
   Genes: LF82_1634

213. Phospholipase A1 (phosphatidate, n-C18:1) (periplasm) (PLIPA1A181pp)
   1,2-dioctadec-11-enoyl-sn-glycerol 3-phosphate + H2O => 2-octadec-11-enoyl-sn-glycerol 3-phosphate + octadecenoate (n-C18:1)  (periplasm)
   Genes: LF82_1669

214. Phospholipase A2 (phosphatidate, n-C18:1) (periplasm) (PLIPA2A181pp)
   1,2-dioctadec-11-enoyl-sn-glycerol 3-phosphate + H2O => 1-octadec-11-enoyl-sn-glycerol 3-phosphate + H+ + octadecenoate (n-C18:1)  (periplasm)
   Genes: LF82_1669

215. Lysophospholipase L1 (2-acylglycerophosphotidate, n-C18:1) (periplasm) (LPLIPAL1A181pp)
   1-octadec-11-enoyl-sn-glycerol 3-phosphate + H2O => Glycerol 3-phosphate + H+ + octadecenoate (n-C18:1)  (periplasm)
   Genes: LF82_2242

216. Phospholipase A1 (phosphatidylglycerol, n-C18:1) (periplasm) (PLIPA1G181pp)
   Phosphatidylglycerol (dioctadec-11-enoyl, n-C18:1) + H2O => 2-Acyl-sn-glycero-3-phosphoglycerol (n-C18:1) + H+ + octadecenoate (n-C18:1)  (periplasm)
   Genes: LF82_1669

217. Phospholipase A2 (phosphatidylglycerol, n-C18:1) (periplasm) (PLIPA2G181pp)
   Phosphatidylglycerol (dioctadec-11-enoyl, n-C18:1) + H2O => H+ + 1-Acyl-sn-glycero-3-phosphoglycerol (n-C18:1) + octadecenoate (n-C18:1)  (periplasm)
   Genes: LF82_1669

218. Lysophospholipase L1 (2-acylglycerophosphoglycerol, n-C18:1) (periplasm) (LPLIPAL1G181pp)
   1-Acyl-sn-glycero-3-phosphoglycerol (n-C18:1) + H2O => Glycerophosphoglycerol + H+ + octadecenoate (n-C18:1)  (periplasm)
   Genes: LF82_2242

219. Phosphatidylglycerol phosphate phosphatase (periplasm, n-C14:0) (PGPP140pp)
   H2O + Phosphatidylglycerophosphate (ditetradecanoyl, n-C14:0) => Phosphatidylglycerol (ditetradecanoyl, n-C14:0) + Phosphate  (periplasm)
   Genes: LF82_1633 or LF82_1634

220. Phosphatidylglycerol phosphate phosphatase (periplasm, n-C14:1) (PGPP141pp)
   Phosphatidylglycerophosphate (ditetradec-7-enoyl, n-C14:1) + H2O => Phosphatidylglycerol (ditetradec-7-enoyl, n-C14:1) + Phosphate  (periplasm)
   Genes: LF82_1633 or LF82_1634

221. Phosphatidylglycerol phosphate phosphatase (periplasm, n-C16:0) (PGPP160pp), EC 3.1.3.27
   Phosphatidylglycerophosphate (dihexadecanoyl, n-C16:0) + H2O => Phosphatidylglycerol (dihexadecanoyl, n-C16:0) + Phosphate  (periplasm)
   Genes: LF82_1633 or LF82_1634

222. Phosphatidylglycerol phosphate phosphatase (periplasm, n-C16:1) (PGPP161pp), EC 3.1.3.27
   H2O + Phosphatidylglycerophosphate (dihexadec-9-enoyl, n-C16:1) => Phosphatidylglycerol (dihexadec-9-enoyl, n-C16:1) + Phosphate  (periplasm)
   Genes: LF82_1633 or LF82_1634

223. Phosphatidylglycerol phosphate phosphatase (periplasm, n-C18:0) (PGPP180pp), EC 3.1.3.27
   Phosphatidylglycerophosphate (dioctadecanoyl, n-C18:0) + H2O => Phosphate + Phosphatidylglycerol (dioctadecanoyl, n-C18:0)  (periplasm)
   Genes: LF82_1633 or LF82_1634

224. Phosphatidylglycerol phosphate phosphatase (periplasm, n-C18:1) (PGPP181pp), EC 3.1.3.27
   H2O + Phosphatidylglycerophosphate (dioctadec-11-enoyl, n-C18:1) => Phosphatidylglycerol (dioctadec-11-enoyl, n-C18:1) + Phosphate  (periplasm)
   Genes: LF82_1633 or LF82_1634

225. Phospholipase A1 (phosphatidylethanolamine, n-C12:0) (periplasm) (PLIPA1E120pp)
   H2O + phosphatidylethanolamine (didodecanoyl, n-C12:0) => Dodecanoate (n-C12:0) + H+ + 2-Acyl-sn-glycero-3-phosphoethanolamine (n-C12:0)  (periplasm)
   Genes: LF82_1669

226. Phospholipase A1 (phosphatidylethanolamine, n-C14:0) (periplasm) (PLIPA1E140pp)
   H2O + phosphatidylethanolamine (ditetradecanoyl, n-C14:0) => tetradecanoate (n-C14:0) + H+ + 2-Acyl-sn-glycero-3-phosphoethanolamine (n-C14:0)  (periplasm)
   Genes: LF82_1669

227. Phospholipase A1 (phosphatidylethanolamine, n-C14:1) (periplasm) (PLIPA1E141pp)
   phosphatidylethanolamine (ditetradec-7-enoyl, n-C14:1) + H2O => tetradecenoate (n-C14:1) + 2-Acyl-sn-glycero-3-phosphoethanolamine (n-C14:1) + H+  (periplasm)
   Genes: LF82_1669

228. Phospholipase A1 (phosphatidylethanolamine, n-C16:0) (periplasm) (PLIPA1E160pp), EC 3.1.1.32
   H2O + phosphatidylethanolamine (dihexadecanoyl, n-C16:0) => Hexadecanoate (n-C16:0) + 2-Acyl-sn-glycero-3-phosphoethanolamine (n-C16:0) + H+  (periplasm)
   Genes: LF82_1669

229. Phospholipase A1 (phosphatidylethanolamine, n-C16:1) (periplasm) (PLIPA1E161pp)
   phosphatidylethanolamine (dihexadec-9enoyl, n-C16:1) + H2O => 2-Acyl-sn-glycero-3-phosphoethanolamine (n-C16:1) + H+ + Hexadecenoate (n-C16:1)  (periplasm)
   Genes: LF82_1669

230. Phospholipase A1 (phosphatidylethanolamine, n-C18:0) (periplasm) (PLIPA1E180pp), EC 3.1.1.32
   phosphatidylethanolamine (dioctadecanoyl, n-C18:0) + H2O => 2-Acyl-sn-glycero-3-phosphoethanolamine (n-C18:0) + H+ + octadecanoate (n-C18:0)  (periplasm)
   Genes: LF82_1669

231. Phospholipase A1 (phosphatidylethanolamine, n-C18:1) (periplasm) (PLIPA1E181pp)
   phosphatidylethanolamine (dioctadec-11-enoyl, n-C18:1) + H2O => 2-Acyl-sn-glycero-3-phosphoethanolamine (n-C18:1) + H+ + octadecenoate (n-C18:1)  (periplasm)
   Genes: LF82_1669

232. Phospholipase A2 (phosphatidylethanolamine, n-C12:0) (periplasm) (PLIPA2E120pp)
   H2O + phosphatidylethanolamine (didodecanoyl, n-C12:0) => 1-Acyl-sn-glycero-3-phosphoethanolamine (n-C12:0) + Dodecanoate (n-C12:0) + H+  (periplasm)
   Genes: LF82_1669

233. Lysophospholipase L1 (2-acylglycerophosphoethanolamine, n-C12:0) (periplasm) (LPLIPAL1E120pp)
   1-Acyl-sn-glycero-3-phosphoethanolamine (n-C12:0) + H2O => Dodecanoate (n-C12:0) + sn-Glycero-3-phosphoethanolamine + H+  (periplasm)
   Genes: LF82_2242

234. Glycerophosphodiester phosphodiesterase (Glycerophosphoethanolamine) (GPDDA2pp), EC 3.1.4.2, 3.1.4.46
   sn-Glycero-3-phosphoethanolamine + H2O => Ethanolamine + H+ + Glycerol 3-phosphate  (periplasm)
   Genes: LF82_0871

235. Phospholipase A2 (phosphatidylethanolamine, n-C14:0) (periplasm) (PLIPA2E140pp)
   H2O + phosphatidylethanolamine (ditetradecanoyl, n-C14:0) => H+ + tetradecanoate (n-C14:0) + 1-Acyl-sn-glycero-3-phosphoethanolamine (n-C14:0)  (periplasm)
   Genes: LF82_1669

236. Lysophospholipase L1 (2-acylglycerophosphoethanolamine, n-C14:0) (periplasm) (LPLIPAL1E140pp)
   1-Acyl-sn-glycero-3-phosphoethanolamine (n-C14:0) + H2O => sn-Glycero-3-phosphoethanolamine + tetradecanoate (n-C14:0) + H+  (periplasm)
   Genes: LF82_2242

237. Phospholipase A2 (phosphatidylethanolamine, n-C14:1) (periplasm) (PLIPA2E141pp)
   H2O + phosphatidylethanolamine (ditetradec-7-enoyl, n-C14:1) => H+ + tetradecenoate (n-C14:1) + 1-Acyl-sn-glycero-3-phosphoethanolamine (n-C14:1)  (periplasm)
   Genes: LF82_1669

238. Lysophospholipase L1 (2-acylglycerophosphoethanolamine, n-C14:1) (periplasm) (LPLIPAL1E141pp)
   H2O + 1-Acyl-sn-glycero-3-phosphoethanolamine (n-C14:1) => tetradecenoate (n-C14:1) + H+ + sn-Glycero-3-phosphoethanolamine  (periplasm)
   Genes: LF82_2242

239. Phospholipase A2 (phosphatidylethanolamine, n-C16:0) (periplasm) (PLIPA2E160pp)
   H2O + phosphatidylethanolamine (dihexadecanoyl, n-C16:0) => Hexadecanoate (n-C16:0) + H+ + 1-Acyl-sn-glycero-3-phosphoethanolamine (n-C16:0)  (periplasm)
   Genes: LF82_1669

240. Lysophospholipase L1 (2-acylglycerophosphoethanolamine, n-C16:0) (periplasm) (LPLIPAL1E160pp)
   1-Acyl-sn-glycero-3-phosphoethanolamine (n-C16:0) + H2O => Hexadecanoate (n-C16:0) + sn-Glycero-3-phosphoethanolamine + H+  (periplasm)
   Genes: LF82_2242

241. Phospholipase A2 (phosphatidylethanolamine, n-C16:1) (periplasm) (PLIPA2E161pp)
   phosphatidylethanolamine (dihexadec-9enoyl, n-C16:1) + H2O => H+ + 1-Acyl-sn-glycero-3-phosphoethanolamine (n-C16:1) + Hexadecenoate (n-C16:1)  (periplasm)
   Genes: LF82_1669

242. Lysophospholipase L1 (2-acylglycerophosphoethanolamine, n-C16:1) (periplasm) (LPLIPAL1E161pp)
   1-Acyl-sn-glycero-3-phosphoethanolamine (n-C16:1) + H2O => sn-Glycero-3-phosphoethanolamine + H+ + Hexadecenoate (n-C16:1)  (periplasm)
   Genes: LF82_2242

243. Phospholipase A2 (phosphatidylethanolamine, n-C18:0) (periplasm) (PLIPA2E180pp)
   phosphatidylethanolamine (dioctadecanoyl, n-C18:0) + H2O => 1-Acyl-sn-glycero-3-phosphoethanolamine (n-C18:0) + H+ + octadecanoate (n-C18:0)  (periplasm)
   Genes: LF82_1669

244. Lysophospholipase L1 (2-acylglycerophosphoethanolamine, n-C18:0) (periplasm) (LPLIPAL1E180pp)
   1-Acyl-sn-glycero-3-phosphoethanolamine (n-C18:0) + H2O => H+ + sn-Glycero-3-phosphoethanolamine + octadecanoate (n-C18:0)  (periplasm)
   Genes: LF82_2242

245. Phospholipase A2 (phosphatidylethanolamine, n-C18:1) (periplasm) (PLIPA2E181pp)
   phosphatidylethanolamine (dioctadec-11-enoyl, n-C18:1) + H2O => 1-Acyl-sn-glycero-3-phosphoethanolamine (n-C18:1) + H+ + octadecenoate (n-C18:1)  (periplasm)
   Genes: LF82_1669

246. Lysophospholipase L1 (2-acylglycerophosphoethanolamine, n-C18:1) (periplasm) (LPLIPAL1E181pp)
   1-Acyl-sn-glycero-3-phosphoethanolamine (n-C18:1) + H2O => sn-Glycero-3-phosphoethanolamine + H+ + octadecenoate (n-C18:1)  (periplasm)
   Genes: LF82_2242